One subsystem of AGORA 1.03 Rothia dentocariosa ATCC 17931, a genome-scale metabolic model of Rothia dentocariosa ATCC 17931: 3 reactions and 4 genes.

reaction | equation | compartment | EC | gene rule | PMID
Superoxide Dismutase | 2 H+ + 2 superoxide -> Hydrogen peroxide + O2 | cytosol | 1.15.1.1 | g.3274.peg.2083 | -
hydrogen peroxide reductase (thioredoxin) | Hydrogen peroxide + Reduced thioredoxin -> 2 H2O + Oxidized thioredoxin | cytosol | 1.11.1.15, 1.11.1.16 | g.3274.peg.1944 or g.3274.peg.2134 | -
Hydrogen-Peroxide:Hydrogen-Peroxide Oxidoreductase Ec:1.11.1.6 | 2 Hydrogen peroxide -> 2 H2O + O2 | cytosol | - | g.3274.peg.1400 or g.3274.peg.1400 | -

Subsystem: ROS detoxification